One subsystem of EMBL GEMs Gordonia terrae 3612, a genome-scale metabolic model of Gordonia terrae 3612: 5 reactions and 3 genes.
The model file names no subsystems; reactions are grouped by the subsystem or pathway that their identifiers have in BiGG, VMH, KEGG or MetaCyc, so a group may be only a fragment of its pathway.

1. 4 hydroxyphenylacetate 3 monooxygenase nadh, EC 1.14.14.9
   H+ + Nicotinamide adenine dinucleotide - reduced + O2 + 4-Hydroxyphenylacetate → H2O + Nicotinamide adenine dinucleotide + 3-4-Dihydroxyphenylacetate  (cytosol)
   Genes: BCM27_RS09510

2. 3 4 dihydroxyphenylacetate 2 3 dioxygenase, EC 1.13.11.15
   O2 + 3-4-Dihydroxyphenylacetate → H+ + 2-Hydroxy-5-carboxymethylmuconate-Semialdehyde  (cytosol)

3. 4 carboxy 2 hydroxymuconate 6 semialdehyde dehydrogenase, EC 1.2.1.60
   H2O + Nicotinamide adenine dinucleotide + 2-Hydroxy-5-carboxymethylmuconate-Semialdehyde → 2 H+ + Nicotinamide adenine dinucleotide - reduced + 5-Carboxymethyl-2-hydroxymuconate  (cytosol)
   Genes: BCM27_RS21885

4. 5 carboxymethyl 2 hydroxymuconate delta isomerase, EC 5.3.3.10
   5-Carboxymethyl-2-hydroxymuconate → 5-Carboxy-2-oxohept-3-enedioate  (cytosol)

5. 5 carboxy 2 oxohept 3 enedioate decarboxylation
   H+ + 5-Carboxy-2-oxohept-3-enedioate → CO2 + 2-Hydroxyhepta-2-4-dienedioate  (cytosol)
   Genes: BCM27_RS21345

Genes: BCM27_RS21885, BCM27_RS09510, BCM27_RS21345

Subsystem: 4 hydroxyphenylacetate catabolism